1950234.0 (lanl/friendlyNets): Pantothenate and CoA biosynthesis
Organism: Caryophanales bacterium UBA1106
5 reactions and 2 genes.
The model file names no subsystems; reactions are grouped by the subsystem or pathway that their identifiers have in BiGG, VMH, KEGG or MetaCyc, so a group may be only a fragment of its pathway.

reaction | equation | compartment | EC | gene rule | PMID
ATP:pantothenate 4'-phosphotransferase | PAN + ATP → 4-phosphopantothenate + ADP + H+ | cytosol | 2.7.1.33 | MCI7213329.1 | -
ATP:pantothenate 4'-phosphotransferase | N-Pantothenoylcysteine + ATP → (R)-4'-Phosphopantothenoyl-L-cysteine + ADP + H+ | cytosol | 2.7.1.33 | MCI7213329.1 | -
ATP:pantothenate 4'-phosphotransferase | Pantetheine + ATP → ADP + H+ + Phosphopantetheine | cytosol | 2.7.1.33, 2.7.1.34 | MCI7213329.1 | -
ATP:pantetheine-4'-phosphate adenylyltransferase | Phosphopantetheine + ATP → Dephospho-CoA + PPi | cytosol | 2.7.7.3 | MCI7213122.1 | -
CoA:apo-[acyl-carrier-protein] pantetheinephosphotransferase | CoA + apo-ACP → Adenosine 3-5-bisphosphate + ACP | cytosol | 2.7.8.-, 2.7.8.7 | - | -

Genes: MCI7213122.1, MCI7213329.1